Pentose and glucuronate interconversions in Lactobacillus taiwanensis DSM 21401
Subsystem of Lactobacillus taiwanensis DSM 21401 (Tjmoutinho/Lactobacillus), a genome-scale metabolic model of Lactobacillus taiwanensis DSM 21401. It holds 7 reactions and 8 genes.
The model file names no subsystems; reactions are grouped by the subsystem or pathway that their identifiers have in BiGG, VMH, KEGG or MetaCyc, so a group may be only a fragment of its pathway.

1. D-xylose aldose-ketose-isomerase (rxn01044_c), EC 5.3.1.5
   Xylose ⇌ D-Lyxulose  (cytosol)
   Genes: 1423809_._3_._peg_._1213

2. UTP:alpha-D-glucose-1-phosphate uridylyltransferase (rxn00213_c), EC 2.7.7.9
   UTP + Glucose-1-phosphate ⇌ PPi + UDP-glucose  (cytosol)
   Genes: 1423809_._3_._peg_._203

3. rxn05122 (rxn05122_c), EC 3.2.1.67
   H2O + Digalacturonate ⇌ 2 D-Galacturonate  (cytosol)
   Genes: 1423809_._3_._peg_._624

4. L-ribulose-5-phosphate 3-epimerase (rxn02321_c), EC 5.-.-.-, 5.1.3.1, 5.1.3.22
   L-ribulose-5-phosphate ⇌ L-Xylulose 5-phosphate  (cytosol)
   Genes: 1423809_._3_._peg_._1329

5. L-Arabitol:NADP+ 1-oxidoreductase (rxn01291_c), EC 1.1.1.21
   NADP + L-Lyxitol ⇌ NADPH + H+ + L-Arabinose  (cytosol)
   Genes: 1423809_._3_._peg_._1612 or 1423809_._3_._peg_._936

6. L-Arabinose aldose-ketose-isomerase (rxn01292_c), EC 5.3.1.4
   L-Arabinose ⇌ L-Ribulose  (cytosol)
   Genes: 1423809_._3_._peg_._1219

7. L-xylulose 1-phosphate glycolaldehyde-lyase (glycerone-phosphate-forming) (rxn01308_c), EC 4.1.2.19
   L-Xylulose 1-phosphate ⇌ Glycerone-phosphate + Glycolaldehyde  (cytosol)
   Genes: 1423809_._3_._peg_._218

Genes: 1423809_._3_._peg_._1219, 1423809_._3_._peg_._1213, 1423809_._3_._peg_._203, 1423809_._3_._peg_._624, 1423809_._3_._peg_._1329, 1423809_._3_._peg_._1612, 1423809_._3_._peg_._936, 1423809_._3_._peg_._218